Pentose phosphate pathway in Yarrowia lipolytica
Subsystem of Genome-scale model of Yarrowia lipolytica W29 (yhong075-sketch/iyali26_gem), a genome-scale metabolic model of Yarrowia lipolytica. It holds 13 reactions and 12 genes.

1. deoxyribokinase (R263), EC 2.7.1.15
   ATP + 2-deoxy-D-ribose → ADP + 2-deoxy-D-ribose 5-phosphate  (cytoplasm)
   Genes: YALI1_B19576g [YALI1B19576g]

2. ribokinase (R701), EC 2.7.1.15
   ATP + D-ribose → ADP + ribose-5-phosphate  (cytoplasm)
   Genes: YALI1_B19576g [YALI1B19576g]

3. ribose-5-phosphate isomerase (R712), EC 5.3.1.6
   D-ribulose 5-phosphate ⇌ ribose-5-phosphate  (cytoplasm)
   Genes: COBRAProtein609 [YALI1B09025g] or COBRAProtein610 [YALI1F02518g]

4. transketolase 1 (R765), EC 2.2.1.1
   ribose-5-phosphate + D-xylulose 5-phosphate ⇌ glyceraldehyde 3-phosphate + sedoheptulose 7-phosphate + 2 H+_p+1  (cytoplasm)
   Genes: COBRAProtein646 [YALI1E07744g]

5. transketolase 2 (R766), EC 2.2.1.1
   D-erythrose 4-phosphate + D-xylulose 5-phosphate ⇌ D-fructose 6-phosphate + glyceraldehyde 3-phosphate + 4 H+_p+1  (cytoplasm)
   Genes: COBRAProtein646 [YALI1E07744g]

6. ATP:D-Gluconate 6-phosphotransferase (R1911), EC 2.7.1.12
   ATP + D-gluconate + H+_p+1 → ADP + 6-phospho-D-gluconate  (cytoplasm)
   Genes: YALI1_F11199g [YALI1F11199g]

7. phosphogluconate dehydrogenase (R639), EC 1.1.1.44
   NADP(+)_C21H28N7O17P3 + 6-phospho-D-gluconate → NADPH + CO2 + D-ribulose 5-phosphate + H+_p+1  (cytoplasm)
   Genes: YALI1_B20462g [YALI1B20462g]

8. D-Gluconate:NADP+ 5-oxidoreductase (R2000), EC 1.1.1.-, 1.1.1.69
   H+_p+1 + NADPH + 5-Keto-D-Gluconic Acid → NADP(+)_C21H28N7O17P3 + D-gluconate  (cytoplasm)

9. glucose 6-phosphate dehydrogenase (R325), EC 1.1.1.49, 1.1.1.47, 1.1.1.363
   NADP(+)_C21H28N7O17P3 + D-glucose 6-phosphate → H+_p+1 + NADPH + 6-O-phosphono-D-glucono-1,5-lactone  (cytoplasm)
   Genes: COBRAProtein359 [YALI1E26811g]

10. 6-phosphogluconolactonase (R71), EC 3.1.1.31
   H2O + 6-O-phosphono-D-glucono-1,5-lactone → 6-phospho-D-gluconate  (cytoplasm)
   Genes: YALI1_C26276g [YALI1C26276g] or COBRAProtein70 [YALI1E14505g]

11. ribulose 5-phosphate 3-epimerase (R714), EC 5.1.3.1
   D-ribulose 5-phosphate ⇌ D-xylulose 5-phosphate  (cytoplasm)
   Genes: YALI1_C16621g [YALI1C16621g]

12. transaldolase (R764), EC 2.2.1.2
   glyceraldehyde 3-phosphate + sedoheptulose 7-phosphate ⇌ D-erythrose 4-phosphate + D-fructose 6-phosphate  (cytoplasm)
   Genes: YALI1_F20914g [YALI1F20914g]

13. phosphofructokinase (s7p) (R637), EC 2.7.1.11
   ATP + sedoheptulose 7-phosphate → ADP + sedoheptulose 1,7-bisphosphate  (cytoplasm)
   Genes: COBRAProtein563 [YALI1D20222g]

Genes: YALI1_C26276g, COBRAProtein70, YALI1_B19576g, COBRAProtein359, COBRAProtein563, YALI1_B20462g, COBRAProtein609, COBRAProtein610, YALI1_C16621g, YALI1_F20914g, COBRAProtein646, YALI1_F11199g